Fatty acid activation in an organism or community that the file does not name
Subsystem of SRR9205697.asm1 (Gibbons-Lab/2021_microbiome_course_data), a genome-scale metabolic model of an organism or community that the file does not name. It holds 5 reactions and 5 genes.
The model file names no subsystems; reactions are grouped by the subsystem or pathway that their identifiers have in BiGG, VMH, KEGG or MetaCyc, so a group may be only a fragment of its pathway.

- ATP + CoA + Hexadecanoate (n-C16:0) => AMP + Palmitoyl-CoA (n-C16:0CoA) + Diphosphate in the cytosol. Fatty acid  CoA ligase  hexadecanoate (EC 6.2.1.3), encoded by k141_18_121 or k141_30_28 or k141_59_73 or k141_61_10 or k141_6_53.
- ATP + CoA + Hexadecenoate (n-C16:1) => AMP + Hexadecenoyl-CoA (n-C16:1CoA) + Diphosphate in the cytosol. Fatty acid  CoA ligase  hexadecenoate, encoded by k141_18_121 or k141_30_28 or k141_59_73 or k141_61_10 or k141_6_53.
- ATP + CoA + Octadecanoate (n-C18:0) => AMP + Diphosphate + Stearoyl-CoA (n-C18:0CoA) in the cytosol. Fatty acid  CoA ligase  octadecanoate (EC 6.2.1.3), encoded by k141_18_121 or k141_30_28 or k141_59_73 or k141_61_10.
- ATP + CoA + Octadecenoate (n-C18:1) => AMP + Octadecenoyl-CoA (n-C18:1CoA) + Diphosphate in the cytosol. Fatty acid  CoA ligase  octadecenoate, encoded by k141_18_121 or k141_30_28 or k141_59_73 or k141_61_10 or k141_6_53.
- ATP + CoA + Octanoate (n-C8:0) => AMP + Octanoyl-CoA (n-C8:0CoA) + Diphosphate in the cytosol. Fatty-acid--CoA ligase (octanoate) (EC 6.2.1.3), encoded by k141_18_121 or k141_30_28 or k141_59_73.